Rectum.out.p_ctg.gfa.seq.fa.len.linear.fa.bin.313 (ParkinsonLab/ChickenGIT_modeling): di-trans,poly-cis-undecaprenyl phosphate biosynthesis
Organism: an organism or community that the file does not name
8 reactions and 1 gene.

- 7 Isopentenyldiphosphate + trans,trans,cis-Geranylgeranyl diphosphate → 7 H+ + 7 PPi + Bactoprenyl diphosphate in the cytosol. (2E,6E)-farnesyl-diphosphate:isopentenyl-diphosphate cistransferase (adding 8 isopentenyl units) (EC 2.5.1.31), encoded by Rectum_out_p_ctg_gfa_seq_fa_len_linear_f_1289565_1290245.
- H+ + Isopentenyldiphosphate + trans,trans,cis-Geranylgeranyl diphosphate → PPi + ditrans,dicis-Pentaprenyl diphosphate in the cytosol. trans,trans,cis-geranylgeranyl-diphosphate:isopentenyl-diphosphate (EC 2.5.1.31), encoded by Rectum_out_p_ctg_gfa_seq_fa_len_linear_f_1289565_1290245.
- Isopentenyldiphosphate + ditrans,dicis-Pentaprenyl diphosphate → H+ + PPi + ditrans,tricis-Hexaprenyl diphosphate in the cytosol. ditrans,dicis-pentaprenyl-diphosphate:isopentenyl-diphosphate (EC 2.5.1.31), encoded by Rectum_out_p_ctg_gfa_seq_fa_len_linear_f_1289565_1290245.
- Isopentenyldiphosphate + ditrans,tricis-Hexaprenyl diphosphate → H+ + PPi + ditrans,tetracis-Heptaprenyl diphosphate in the cytosol. ditrans,tricis-hexaprenyl-diphosphate:isopentenyl-diphosphate (EC 2.5.1.31), encoded by Rectum_out_p_ctg_gfa_seq_fa_len_linear_f_1289565_1290245.
- Isopentenyldiphosphate + ditrans,tetracis-Heptaprenyl diphosphate → H+ + PPi + ditrans,pentacis-Octaprenyl diphosphate in the cytosol. ditrans,tetracis-heptaprenyl-diphosphate:isopentenyl-diphosphate (EC 2.5.1.31), encoded by Rectum_out_p_ctg_gfa_seq_fa_len_linear_f_1289565_1290245.
- Isopentenyldiphosphate + ditrans,pentacis-Octaprenyl diphosphate → H+ + PPi + ditrans,hexacis-Nonaprenyl diphosphate in the cytosol. ditrans,pentacis-octaprenyl-diphosphate:isopentenyl-diphosphate (EC 2.5.1.31), encoded by Rectum_out_p_ctg_gfa_seq_fa_len_linear_f_1289565_1290245.
- Isopentenyldiphosphate + ditrans,hexacis-Nonaprenyl diphosphate → 3 H+ + PPi + all trans Decaprenyl diphosphate in the cytosol. ditrans,hexacis-nonaprenyl-diphosphate:isopentenyl-diphosphate (EC 2.5.1.31), encoded by Rectum_out_p_ctg_gfa_seq_fa_len_linear_f_1289565_1290245.
- Isopentenyldiphosphate + all trans Decaprenyl diphosphate → H+ + PPi + Bactoprenyl diphosphate in the cytosol. Di-trans-poly-cis-decaprenylcistransferase (EC 2.5.1.31), encoded by Rectum_out_p_ctg_gfa_seq_fa_len_linear_f_1289565_1290245.